One subsystem of 1563.0 (lanl/friendlyNets), a genome-scale metabolic model of Desulfosporosinus orientis: 3 reactions.
The model file names no subsystems; reactions are grouped by the subsystem or pathway that their identifiers have in BiGG, VMH, KEGG or MetaCyc, so a group may be only a fragment of its pathway.

1. GTP cyclohydrolase IV, EC 3.5.4.39
   H2O + GTP -> PPi + Formate + 2 H+ + (4R)-4-[(S)-(2-amino-4-oxo-3,4,7,8-tetrahydropteridin-6-yl)(hydroxy)methyl]-1,3,2-dioxaphospholan-2-olate 2-oxide  (cytosol)

2. 7,8-dihydroneopterin 2',3'-cyclic phosphate 2'-phosphodiesterase
   (4R)-4-[(S)-(2-amino-4-oxo-3,4,7,8-tetrahydropteridin-6-yl)(hydroxy)methyl]-1,3,2-dioxaphospholan-2-olate 2-oxide + H2O -> (1S,2R)-1-(2-amino-4-oxo-3,4,7,8-tetrahydropteridin-6-yl)-1,3-dihydroxypropan-2-yl phosphate + H+  (cytosol)

3. RXN-12358, EC 3.6.1.-
   H2O + (1S,2R)-1-(2-amino-4-oxo-3,4,7,8-tetrahydropteridin-6-yl)-1,3-dihydroxypropan-2-yl phosphate -> Phosphate + Dihydroneopterin  (cytosol)

Subsystem: 6-hydroxymethyl-dihydropterin diphosphate biosynthesis II (Methanocaldococcus)